SRR9206427.asm1 (Gibbons-Lab/2021_microbiome_course_data): Histidine metabolism
Organism: an organism or community that the file does not name
14 reactions and 14 genes.
The model file names no subsystems; reactions are grouped by the subsystem or pathway that their identifiers have in BiGG, VMH, KEGG or MetaCyc, so a group may be only a fragment of its pathway.

1. Allantoate amidinohydrolase  reversible (ALLTAHr), EC 3.5.3.4
   Allantoate + H2O <=> (-)-Ureidoglycolate + Urea  (cytosol)

2. Phosphoribosylpyrophosphate synthetase (PRPPS), EC 2.7.6.1
   ATP + Alpha-D-Ribose 5-phosphate <=> AMP + H+ + 5-Phospho-alpha-D-ribose 1-diphosphate  (cytosol)
   Genes: k141_334_56

3. ATP phosphoribosyltransferase (ATPPRT), EC 2.4.2.17
   ATP + 5-Phospho-alpha-D-ribose 1-diphosphate => Diphosphate + 1-(5-Phosphoribosyl)-ATP  (cytosol)
   Genes: k141_216_86

4. Phosphoribosyl-ATP pyrophosphatase (PRATPP), EC 3.6.1.31
   H2O + 1-(5-Phosphoribosyl)-ATP => H+ + Diphosphate + 1-(5-Phosphoribosyl)-AMP  (cytosol)
   Genes: k141_128_23 or k141_216_87 or k141_456_56

5. Phosphoribosyl-AMP cyclohydrolase (PRAMPC), EC 3.5.4.19
   H2O + 1-(5-Phosphoribosyl)-AMP => 1-(5-Phosphoribosyl)-5-[(5-phosphoribosylamino)methylideneamino]imidazole-4-carboxamide  (cytosol)
   Genes: k141_128_23 or k141_216_87

6. 1-(5-phosphoribosyl)-5-[(5-phosphoribosylamino)methylideneamino)imidazole-4-carboxamide isomerase (PRMICI), EC 5.3.1.16
   1-(5-Phosphoribosyl)-5-[(5-phosphoribosylamino)methylideneamino]imidazole-4-carboxamide <=> 5-[(5-phospho-1-deoxyribulos-1-ylamino)methylideneamino]-1-(5-phosphoribosyl)imidazole-4-carboxamide  (cytosol)
   Genes: k141_128_25

7. Imidazole-glycerol-3-phosphate synthase (IG3PS), EC 2.4.2.-, 4.1.3.-
   L-Glutamine + 5-[(5-phospho-1-deoxyribulos-1-ylamino)methylideneamino]-1-(5-phosphoribosyl)imidazole-4-carboxamide => 5-Amino-1-(5-Phospho-D-ribosyl)imidazole-4-carboxamide + D-erythro-1-(Imidazol-4-yl)glycerol 3-phosphate + L-Glutamate + H+  (cytosol)
   Genes: k141_128_24 or k141_128_26 or (k141_128_24 and k141_128_26)

8. Imidazoleglycerol-phosphate dehydratase (IGPDH), EC 4.2.1.19
   D-erythro-1-(Imidazol-4-yl)glycerol 3-phosphate => H2O + 3-(Imidazol-4-yl)-2-oxopropyl phosphate  (cytosol)
   Genes: k141_216_89

9. Histidinol-phosphate transaminase (HSTPT), EC 2.6.1.9
   L-Glutamate + 3-(Imidazol-4-yl)-2-oxopropyl phosphate => 2-Oxoglutarate + L-Histidinol phosphate  (cytosol)
   Genes: k141_156_15 or k141_216_88 or k141_277_187

10. Histidinol-phosphatase (HISTP), EC 3.1.3.15
   H2O + L-Histidinol phosphate => L-Histidinol + Phosphate  (cytosol)
   Genes: k141_216_89 or k141_379_35 or k141_479_13

11. Histidinol dehydrogenase, cytosol (HDH), EC 1.1.1.23
   H2O + L-Histidinol + 2 NAD+ => 3 H+ + L-Histidine + 2 NADH  (cytosol)
   Genes: k141_216_87

12. Histidinol dehydrogenase (HISTD), EC 1.1.1.23
   H2O + L-Histidinol + 2 NAD+ => 3 H+ + L-Histidine + 2 NADH  (cytosol)
   Genes: k141_216_87

13. Histidinol dehydrogenase step (Histidinal forming) (HISTDa)
   L-Histidinol + NAD+ <=> H+ + L-histidinal + NADH  (cytosol)
   Genes: k141_216_87

14. Histidinol dehydrogenase (histidine forming) (HISTDb)
   H2O + L-histidinal + NAD+ => 2 H+ + L-Histidine + NADH  (cytosol)
   Genes: k141_216_87